Pathway: Metabolic pathways - Leopardus geoffroyi (Geoffroy's cat) (part 10 of 13)
KEGG pathway lgf01100
Organism: Leopardus geoffroyi (Geoffroy's cat) (Eukaryotes > Animals > Mammals > Carnivora)
Genes are placed on KEGG's reference pathway by orthology. The organism may not use every step.

Further reactions
- Biotinyl-5'-AMP <=> Holo-[carboxylase]. Biotinyl-5'-AMP + Apo-[carboxylase] <=> AMP + Holo-[carboxylase] (R05145, EC 6.3.4.10, 6.3.4.11, 6.3.4.15, 6.3.4.9). Catalysed by biotin---protein ligase: HLCS.
- HCO3- <=> CO2. HCO3- + H+ <=> CO2 + H2O (R10092, EC 4.2.1.1). Catalysed by carbonic anhydrase: CA5A (123577753), CA7 (123579279), CA12 (123582898), CA3 (123585930), CA13 (123585938), CA8 (123586209), CA1 (123586633), 123587457, CA9 (123593558), CA5B (123594171), CA6 (123597151), CA14 (123598645); carbonic anhydrase 2: CA2 (123585929); carbonic anhydrase 4: CA4 (123603360).
- Starch <=> alpha-D-Glucose. Starch + H2O <=> D-Glucose + Starch (R01790, EC 3.2.1.3). Catalysed by maltase-glucoamylase: 123606991, MGAM.
- Starch <=> Dextrin. Starch <=> Dextrin + Maltose (R02112, EC 3.2.1.1). Catalysed by alpha-amylase: 123598344.
- Maltodextrin <=> Maltose. Maltodextrin + H2O <=> Maltose (R11262, EC 3.2.1.1). Catalysed by alpha-amylase: 123598344.
- Maltose <=> D-Glucose. Maltose + H2O <=> 2 D-Glucose (R00028, EC 3.2.1.20). Catalysed by maltase-glucoamylase: 123606991, MGAM; lysosomal alpha-glucosidase: GAA; neutral alpha-glucosidase C: GANC.
- S-Adenosyl-L-homocysteine <=> S-Adenosyl-L-methionine. S-Adenosyl-L-methionine + Glycine <=> S-Adenosyl-L-homocysteine + Sarcosine (R00367, EC 2.1.1.20). Catalysed by glycine N-methyltransferase: GNMT (123608393).
- 6-Pyruvoyltetrahydropterin <=> 6-Lactoyl-5,6,7,8-tetrahydropterin. 6-Lactoyl-5,6,7,8-tetrahydropterin + NADP+ <=> 6-Pyruvoyltetrahydropterin + NADPH + H+ (R04285, EC 1.1.1.21). Catalysed by aldehyde reductase: AKR1B1.
- 6-Lactoyl-5,6,7,8-tetrahydropterin <=> Tetrahydrobiopterin. Tetrahydrobiopterin + NADP+ <=> 6-Lactoyl-5,6,7,8-tetrahydropterin + NADPH + H+ (R01813, EC 1.1.1.153). Catalysed by sepiapterin reductase: SPR.
- Tetrahydrobiopterin <=> Dihydrobiopterin. Dihydrobiopterin + NADH + H+ <=> Tetrahydrobiopterin + NAD+ (R01793, EC 1.5.1.34). Catalysed by dihydropteridine reductase: QDPR (123596137).
- 7,8-Dihydrobiopterin <=> Sepiapterin. 7,8-Dihydrobiopterin + NADP+ <=> Sepiapterin + NADPH + H+ (R02975, EC 1.1.1.153). Catalysed by sepiapterin reductase: SPR.
- Tetrahydrobiopterin <=> Dihydrobiopterin. Dihydrobiopterin + NADPH + H+ <=> Tetrahydrobiopterin + NADP+ (R01794, EC 1.5.1.34). Catalysed by dihydropteridine reductase: QDPR.
- Tetrahydrobiopterin <=> 4a-Hydroxytetrahydrobiopterin. L-Phenylalanine + Tetrahydrobiopterin + Oxygen <=> L-Tyrosine + 4a-Hydroxytetrahydrobiopterin (R07211, EC 1.14.16.1). Catalysed by phenylalanine-4-hydroxylase: PAH.
- 4a-Hydroxytetrahydrobiopterin <=> Dihydrobiopterin. 4a-Hydroxytetrahydrobiopterin <=> Dihydrobiopterin + H2O (R04734, EC 4.2.1.96). Catalysed by 4a-hydroxytetrahydrobiopterin dehydratase: PCBD1 (123577372), 123577413, PCBD2 (123603919).
- Tetrahydrobiopterin <=> 4a-Hydroxytetrahydrobiopterin. L-Tyrosine + Tetrahydrobiopterin + Oxygen <=> 3,4-Dihydroxy-L-phenylalanine + 4a-Hydroxytetrahydrobiopterin (R07212, EC 1.14.16.2). Catalysed by tyrosine 3-monooxygenase: TH.
- Tetrahydrobiopterin <=> 4a-Hydroxytetrahydrobiopterin. L-Tryptophan + Tetrahydrobiopterin + Oxygen <=> 5-Hydroxy-L-tryptophan + 4a-Hydroxytetrahydrobiopterin (R07213, EC 1.14.16.4). Catalysed by tryptophan 5-monooxygenase: TPH2, TPH1.
- Tetrahydrobiopterin <=> 6-(1'-Hydroxy-2'-oxopropyl)-tetrahydropterin. Tetrahydrobiopterin + NADP+ <=> 6-(1'-Hydroxy-2'-oxopropyl)-tetrahydropterin + NADPH + H+ (R11764, EC 1.1.1.21). Catalysed by aldehyde reductase: AKR1B1.
- 6-(1'-Hydroxy-2'-oxopropyl)-tetrahydropterin <=> 6-Pyruvoyltetrahydropterin. 6-(1'-Hydroxy-2'-oxopropyl)-tetrahydropterin + NADP+ <=> 6-Pyruvoyltetrahydropterin + NADPH + H+ (R11763, EC 1.1.1.153, 1.1.1.213). Catalysed by sepiapterin reductase: SPR; aldo-keto reductase family 1 member C3: 123591606.
- Tetrahydrobiopterin <=> 7,8-Dihydrobiopterin. Tetrahydrobiopterin + NADP+ <=> 7,8-Dihydrobiopterin + NADPH + H+ (R11765, EC 1.5.1.3). Catalysed by dihydrofolate reductase: DHFR, 123608527.
- Naringenin <=> Naringenin 7-O-beta-D-glucoside. Naringenin 7-O-beta-D-glucoside + H2O <=> Naringenin + beta-D-Glucose (R13081, EC 3.2.1.21). Catalysed by beta-glucosidase: 123596119.
- N-Acetylneuraminate <=> N-Acetyl-D-mannosamine. N-Acetylneuraminate <=> N-Acetyl-D-mannosamine + Pyruvate (R01811, EC 4.1.3.3). Catalysed by N-acetylneuraminate lyase: NPL (123584935).
- Tyramine <=> 4-Hydroxyphenylacetaldehyde. Tyramine + H2O + Oxygen <=> 4-Hydroxyphenylacetaldehyde + Ammonia + Hydrogen peroxide (R02382, EC 1.4.3.21, 1.4.3.4). Catalysed by monoamine oxidase: MAOB, MAOA; primary-amine oxidase: 123603754.
- Very-long-chain acyl-CoA <=> Very-long-chain trans-2,3-dehydroacyl-CoA. Very-long-chain acyl-CoA + NADP+ <=> Very-long-chain trans-2,3-dehydroacyl-CoA + NADPH + H+ (R10828, EC 1.3.1.93). Catalysed by very-long-chain enoyl-CoA reductase: TECR (123605404).
- 1,3-Diaminopropane <=> 3-Aminopropanal. 1,3-Diaminopropane + Oxygen + H2O <=> 3-Aminopropanal + Ammonia + Hydrogen peroxide (R03139, EC 1.4.3.21). Catalysed by primary-amine oxidase: 123603754.
- (S)-4-Hydroxymandelonitrile <=> Dhurrin. Dhurrin + H2O <=> (S)-4-Hydroxymandelonitrile + beta-D-Glucose (R10035, EC 3.2.1.21). Catalysed by beta-glucosidase: 123596119.
- Sphinganine <=> Sphinganine 1-phosphate. ATP + Sphinganine <=> ADP + Sphinganine 1-phosphate (R02976, EC 2.7.1.91). Catalysed by sphingosine kinase: SPHK2, SPHK1.
- Sphinganine 1-phosphate <=> Ethanolamine phosphate. Sphinganine 1-phosphate <=> Ethanolamine phosphate + Hexadecanal (R02464, EC 4.1.2.27). Catalysed by sphinganine-1-phosphate aldolase: SGPL1.
- Ethanolamine phosphate <=> Acetaldehyde. Ethanolamine phosphate + H2O <=> Acetaldehyde + Ammonia + Orthophosphate (R00748, EC 4.2.3.2). Catalysed by ethanolamine-phosphate phospho-lyase: ETNPPL (123594157).
- Sphinganine <=> Dihydroceramide. Dihydroceramide + H2O <=> Fatty acid + Sphinganine (R06518, EC 3.5.1.23). Catalysed by dihydroceramidase: ACER3 (123601125); acid ceramidase: ASAH1; neutral ceramidase: ASAH2.
- Sphinganine <=> Sphinganine 1-phosphate. Sphinganine 1-phosphate + H2O <=> Sphinganine + Orthophosphate (R06520, EC 3.1.3.4). Catalysed by phospholipid phosphatase: PLPP3, PLPP2, PLPP1; sphingosine-1-phosphate phosphatase 1: SGPP1 (123583973); sphingosine-1-phosphate phosphotase 2: SGPP2 (123599536).
- Phytosphingosine <=> Phytoceramide. Phytoceramide + H2O <=> Fatty acid + Phytosphingosine (R06528, EC 3.5.1.23). Catalysed by acid ceramidase: ASAH1; neutral ceramidase: ASAH2.
- N-Acylsphingosine <=> Ceramide 1-phosphate. ATP + N-Acylsphingosine <=> ADP + Ceramide 1-phosphate (R01495, EC 2.7.1.138). Catalysed by ceramide kinase: CERK (123591904).
- N-Acylsphingosine <=> Sphingosine. Acyl-CoA + Sphingosine <=> CoA + N-Acylsphingosine (R01496, EC 2.3.1.291, 2.3.1.297, 2.3.1.298, 2.3.1.299). Catalysed by sphingoid base N-stearoyltransferase: CERS1; sphingoid base N-palmitoyltransferase: CERS5, CERS6; very-long-chain ceramide synthase: CERS2, CERS4; very-long-chain ceramide synthase / ultra-long-chain ceramide synthase: CERS3.
- Sphingosine <=> Psychosine. UDP-alpha-D-galactose + Sphingosine <=> UDP + Psychosine (R01928, EC 2.4.1.47). Catalysed by ceramide galactosyltransferase: UGT8.
- Sphingosine <=> Sphingosine 1-phosphate. Sphingosine 1-phosphate + H2O <=> Sphingosine + Orthophosphate (R06521, EC 3.1.3.4). Catalysed by phospholipid phosphatase: PLPP3, PLPP2, PLPP1; sphingosine-1-phosphate phosphatase 1: SGPP1; sphingosine-1-phosphate phosphotase 2: SGPP2.
- Sphingosine <=> Psychosine. Psychosine + H2O <=> D-Galactose + Sphingosine (R13179, EC 3.2.1.46). Catalysed by galactosylceramidase: GALC (123584180).
- N-Acylsphingosine <=> Glucosylceramide. Glucosylceramide + H2O <=> D-Glucose + N-Acylsphingosine (R01498, EC 3.2.1.45). Catalysed by glucosylceramidase: GBA1 (123585835); non-lysosomal glucosylceramidase: GBA2 (123593557).
- N-Acylsphingosine <=> Sphingomyelin. Sphingomyelin + H2O <=> N-Acylsphingosine + Choline phosphate (R02541, EC 3.1.4.12). Catalysed by sphingomyelin phosphodiesterase: SMPD1 (123601287); sphingomyelin phosphodiesterase 2: SMPD2 (123608843); sphingomyelin phosphodiesterase 3: SMPD3 (123579349); sphingomyelin phosphodiesterase 4: 123587936; ectonucleotide pyrophosphatase/phosphodiesterase family member 7: 123589271, ENPP7 (123604086).
- N-Acylsphingosine <=> Galactosylceramide. Galactosylceramide + H2O <=> D-Galactose + N-Acylsphingosine (R03617, EC 3.2.1.46). Catalysed by galactosylceramidase: GALC.
- Galactosylceramide <=> GM4. Galactosylceramide + N-Acetylneuraminate <=> GM4 + H2O (R04018, EC 3.2.1.18). Catalysed by sialidase-1: NEU1 (123608164); sialidase-2/3/4: NEU2 (123599646), NEU4 (123599748), NEU3 (123601167).
- Galactosylceramide <=> Sulfatide. Sulfatide + H2O <=> Galactosylceramide + Sulfate (R04856, EC 3.1.6.8). Catalysed by arylsulfatase A: ARSA (123591229).
- N-Acylsphingosine <=> Ceramide 1-phosphate. Ceramide 1-phosphate + H2O <=> N-Acylsphingosine + Orthophosphate (R06522, EC 3.1.3.4). Catalysed by phospholipid phosphatase: PLPP3, PLPP2, PLPP1; sphingosine-1-phosphate phosphatase 1: SGPP1; sphingosine-1-phosphate phosphotase 2: SGPP2.
- N-Acylsphingosine <=> Sphingomyelin. N-Acylsphingosine + Phosphatidylcholine <=> Sphingomyelin + 1,2-Diacyl-sn-glycerol (R08969, EC 2.7.8.27). Catalysed by sphingomyelin synthase / ceramide phosphoethanolamine synthase / phosphatidylethanolamine phospholipase C: SGMS1 (123577334), SGMS2 (123594297).
- S-(Hydroxymethyl)glutathione <=> S-Formylglutathione. S-(Hydroxymethyl)glutathione + NAD+ <=> S-Formylglutathione + NADH + H+ (R06983, EC 1.1.1.284). Catalysed by S-(hydroxymethyl)glutathione dehydrogenase / alcohol dehydrogenase: 123595007.
- S-Formylglutathione <=> Formate. S-Formylglutathione + H2O <=> Formate + Glutathione (R00527, EC 3.1.2.12). Catalysed by S-formylglutathione hydrolase: ESD (123597472).
- (GlcNAc)2 (Man)5 (Asn)1 <=> (GlcNAc)3 (Man)5 (Asn)1. UDP-N-acetyl-D-glucosamine + G00012 <=> UDP + G00013 (R05983, EC 2.4.1.101). Catalysed by alpha-1,3-mannosyl-glycoprotein beta-1,2-N-acetylglucosaminyltransferase: MGAT1 (123601118).
- (GalNAc)2 (GlcA)1 (S)2 <=> DWA-2. G12336 + H2O <=> DWA-2 + N-Acetylgalactosamine 4-sulfate (R07825, EC 3.2.1.35). Catalysed by hyaluronoglucosaminidase: HYAL2, HYAL3, 123606793, 123606794, SPAM1.
- Molybdoenzyme molybdenum cofactor <=> Thio-molybdenum cofactor. Molybdoenzyme molybdenum cofactor + L-Cysteine + Reduced acceptor + H+ <=> Thio-molybdenum cofactor + L-Alanine + H2O + Acceptor (R11583, EC 2.8.1.9). Catalysed by molybdenum cofactor sulfurtransferase: MOCOS (123587640).
- Dopamine <=> 3,4-Dihydroxyphenylacetaldehyde. Dopamine + H2O + Oxygen <=> 3,4-Dihydroxyphenylacetaldehyde + Ammonia + Hydrogen peroxide (R04300, EC 1.4.3.21, 1.4.3.4). Catalysed by monoamine oxidase: MAOB, MAOA; primary-amine oxidase: 123603754.
- Dopamine <=> 3-Methoxytyramine. S-Adenosyl-L-methionine + Dopamine <=> S-Adenosyl-L-homocysteine + 3-Methoxytyramine (R04301, EC 2.1.1.6). Catalysed by catechol O-methyltransferase: COMT (123588284), TOMT (123601221).
- 3-Methoxytyramine <=> 3-Methoxy-4-hydroxyphenylacetaldehyde. 3-Methoxytyramine + H2O + Oxygen <=> 3-Methoxy-4-hydroxyphenylacetaldehyde + Hydrogen peroxide + Ammonia (R04890, EC 1.4.3.4). Catalysed by monoamine oxidase: MAOB, MAOA.
- 3-Methoxy-4-hydroxyphenylacetaldehyde <=> Homovanillate. 3-Methoxy-4-hydroxyphenylacetaldehyde + NAD+ + H2O <=> Homovanillate + NADH + H+ (R04888, EC 1.2.1.5). Catalysed by aldehyde dehydrogenase (NAD(P)+): 123602016, ALDH3B1, ALDH3A1.
- Homovanillate <=> 3,4-Dihydroxyphenylacetate. S-Adenosyl-L-methionine + 3,4-Dihydroxyphenylacetate <=> S-Adenosyl-L-homocysteine + Homovanillate (R03304, EC 2.1.1.6). Catalysed by catechol O-methyltransferase: COMT, TOMT.
- 3-Methoxy-4-hydroxyphenylacetaldehyde <=> Homovanillate. 3-Methoxy-4-hydroxyphenylacetaldehyde + NADP+ + H2O <=> Homovanillate + NADPH + H+ (R04889, EC 1.2.1.5). Catalysed by aldehyde dehydrogenase (NAD(P)+): 123602016, ALDH3B1, ALDH3A1.
- gamma-L-Glutamyl-L-cysteine <=> 5-Oxoproline + L-Cysteine (R02743, EC 4.3.2.9). Catalysed by gamma-glutamylcyclotransferase: GGCT (123606649).
- 5-Oxoproline <=> L-Glutamate. ATP + 5-Oxoproline + 2 H2O <=> ADP + Orthophosphate + L-Glutamate (R00251, EC 3.5.2.9). Catalysed by 5-oxoprolinase (ATP-hydrolysing): OPLAH (123586374).
- Propanoate <=> Propanoyl-CoA. ATP + Propanoate + CoA <=> AMP + Diphosphate + Propanoyl-CoA (R00925, EC 6.2.1.1, 6.2.1.17). Catalysed by acetyl-CoA synthetase: ACSS2, ACSS1; propionyl-CoA synthetase: ACSS3 (123590826).
- D-Tagatose 6-phosphate <=> D-Tagatose 1,6-bisphosphate. D-Tagatose 6-phosphate + ATP <=> D-Tagatose 1,6-bisphosphate + ADP (R03236, EC 2.7.1.11). Catalysed by 6-phosphofructokinase 1: PFKM, PFKP, PFKL.
- D-Tagatose 6-phosphate <=> D-Tagatose 1,6-bisphosphate. CTP + D-Tagatose 6-phosphate <=> CDP + D-Tagatose 1,6-bisphosphate (R03237, EC 2.7.1.11). Catalysed by 6-phosphofructokinase 1: PFKM, PFKP, PFKL.
- D-Tagatose 6-phosphate <=> D-Tagatose 1,6-bisphosphate. UTP + D-Tagatose 6-phosphate <=> UDP + D-Tagatose 1,6-bisphosphate (R03238, EC 2.7.1.11). Catalysed by 6-phosphofructokinase 1: PFKM, PFKP, PFKL.
- D-Tagatose 6-phosphate <=> D-Tagatose 1,6-bisphosphate. ITP + D-Tagatose 6-phosphate <=> IDP + D-Tagatose 1,6-bisphosphate (R03239, EC 2.7.1.11). Catalysed by 6-phosphofructokinase 1: PFKM, PFKP, PFKL.
- D-myo-Inositol 1,4,5-trisphosphate <=> 1D-myo-Inositol 1,4-bisphosphate. D-myo-Inositol 1,4,5-trisphosphate + H2O <=> 1D-myo-Inositol 1,4-bisphosphate + Orthophosphate (R03394, EC 3.1.3.56). Catalysed by inositol polyphosphate 5-phosphatase INPP5A: INPP5A; inositol polyphosphate 5-phosphatase INPP5J/K: INPP5J, INPP5K.
- 1D-myo-Inositol 1,4-bisphosphate <=> myo-Inositol 4-phosphate. 1D-myo-Inositol 1,4-bisphosphate + H2O <=> myo-Inositol 4-phosphate + Orthophosphate (R03393, EC 3.1.3.57). Catalysed by inositol polyphosphate 1-phosphatase: INPP1.
- myo-Inositol 4-phosphate <=> myo-Inositol. myo-Inositol 4-phosphate + H2O <=> myo-Inositol + Orthophosphate (R01186, EC 3.1.3.25). Catalysed by myo-inositol-1(or 4)-monophosphatase: IMPA1, IMPA2.
- D-myo-Inositol 1,4,5-trisphosphate <=> 1D-myo-Inositol 1,3,4,5-tetrakisphosphate. 1D-myo-Inositol 1,3,4,5-tetrakisphosphate + H2O <=> D-myo-Inositol 1,4,5-trisphosphate + Orthophosphate (R03434, EC 3.1.3.62). Catalysed by multiple inositol-polyphosphate phosphatase / 2,3-bisphosphoglycerate 3-phosphatase: MINPP1.
- 1D-myo-Inositol 1,3,4,5-tetrakisphosphate <=> 1D-myo-Inositol 1,3,4-trisphosphate. ATP + 1D-myo-Inositol 1,3,4-trisphosphate <=> ADP + 1D-myo-Inositol 1,3,4,5-tetrakisphosphate (R03428, EC 2.7.1.159). Catalysed by inositol-1,3,4-trisphosphate 5/6-kinase / inositol-tetrakisphosphate 1-kinase: ITPK1.
- D-myo-Inositol 1,4,5-trisphosphate <=> 1D-myo-Inositol 1,4,5,6-tetrakisphosphate. ATP + D-myo-Inositol 1,4,5-trisphosphate <=> ADP + 1D-myo-Inositol 1,4,5,6-tetrakisphosphate (R05800, EC 2.7.1.151). Catalysed by inositol-polyphosphate multikinase: IPMK.
- 1D-myo-Inositol 1,4,5,6-tetrakisphosphate <=> 1D-myo-Inositol 1,3,4,5,6-pentakisphosphate. ATP + 1D-myo-Inositol 1,4,5,6-tetrakisphosphate <=> ADP + 1D-myo-Inositol 1,3,4,5,6-pentakisphosphate (R05801, EC 2.7.1.151). Catalysed by inositol-polyphosphate multikinase: IPMK.
- Putrescine <=> 4-Aminobutyraldehyde. Putrescine + Oxygen + H2O <=> 4-Aminobutyraldehyde + Ammonia + Hydrogen peroxide (R01151, EC 1.4.3.22). Catalysed by diamine oxidase: AOC1.
- 4-Aminobutyraldehyde <=> 4-Aminobutanoate. 4-Aminobutyraldehyde + NADP+ + H2O <=> 4-Aminobutanoate + NADPH + H+ (R01986, EC 1.2.1.3). Catalysed by aldehyde dehydrogenase (NAD+): ALDH16A1, ALDH2, ALDH1B1, ALDH3A2; aldehyde dehydrogenase family 9 member A1: ALDH9A1; aldehyde dehydrogenase family 7 member A1: ALDH7A1.
- 4-Aminobutyraldehyde <=> 4-Aminobutanoate. 4-Aminobutyraldehyde + NAD+ + H2O <=> 4-Aminobutanoate + NADH + H+ (R02549, EC 1.2.1.3). Catalysed by aldehyde dehydrogenase (NAD+): ALDH16A1, ALDH2, ALDH1B1, ALDH3A2; aldehyde dehydrogenase family 9 member A1: ALDH9A1; aldehyde dehydrogenase family 7 member A1: ALDH7A1.
- N-Methylputrescine <=> 1-Methylpyrrolinium. N-Methylputrescine + Oxygen + H+ <=> 1-Methylpyrrolinium + Hydrogen peroxide + Ammonia (R04027, EC 1.4.3.21). Catalysed by primary-amine oxidase: 123603754.
- Putrescine <=> N-Acetylputrescine. Acetyl-CoA + Putrescine <=> CoA + N-Acetylputrescine (R01154, EC 2.3.1.57). Catalysed by diamine N-acetyltransferase: SAT1 (123594257), SAT2 (123604343).
- Spermidine <=> Spermine. S-Adenosylmethioninamine + Spermidine <=> 5'-Methylthioadenosine + Spermine (R02869, EC 2.5.1.22). Catalysed by spermine synthase: SMS (123594849).
- 5-Hydroxy-L-tryptophan <=> 5-Hydroxy-N-formylkynurenine. 5-Hydroxy-L-tryptophan + Oxygen <=> 5-Hydroxy-N-formylkynurenine (R02702, EC 1.13.11.52). Catalysed by indoleamine 2,3-dioxygenase: IDO2, IDO1.
- 5-Hydroxy-N-formylkynurenine <=> 5-Hydroxykynurenine. 5-Hydroxy-N-formylkynurenine + H2O <=> 5-Hydroxykynurenine + Formate (R04911, EC 3.5.1.9). Catalysed by arylformamidase: AFMID.
- L-Noradrenaline <=> 3,4-Dihydroxymandelaldehyde. L-Noradrenaline + H2O + Oxygen <=> 3,4-Dihydroxymandelaldehyde + Ammonia + Hydrogen peroxide (R02532, EC 1.4.3.4). Catalysed by monoamine oxidase: MAOB, MAOA.
- 3,4-Dihydroxymandelaldehyde <=> L-Adrenaline. L-Adrenaline + H2O + Oxygen <=> 3,4-Dihydroxymandelaldehyde + Methylamine + Hydrogen peroxide (R02919, EC 1.4.3.4). Catalysed by monoamine oxidase: MAOB, MAOA.
- L-Adrenaline <=> L-Metanephrine. S-Adenosyl-L-methionine + L-Adrenaline <=> S-Adenosyl-L-homocysteine + L-Metanephrine (R02920, EC 2.1.1.6). Catalysed by catechol O-methyltransferase: COMT, TOMT.
- L-Metanephrine <=> 3-Methoxy-4-hydroxyphenylglycolaldehyde. L-Metanephrine + H2O + Oxygen <=> 3-Methoxy-4-hydroxyphenylglycolaldehyde + Hydrogen peroxide + Methylamine (R04894, EC 1.4.3.4). Catalysed by monoamine oxidase: MAOB, MAOA.
- 3-Methoxy-4-hydroxyphenylglycolaldehyde <=> 3-Methoxy-4-hydroxymandelate. 3-Methoxy-4-hydroxyphenylglycolaldehyde + NAD+ + H2O <=> 3-Methoxy-4-hydroxymandelate + NADH + H+ (R04891, EC 1.2.1.5). Catalysed by aldehyde dehydrogenase (NAD(P)+): 123602016, ALDH3B1, ALDH3A1.
- 3-Methoxy-4-hydroxyphenylglycolaldehyde <=> 3-Methoxy-4-hydroxymandelate. 3-Methoxy-4-hydroxyphenylglycolaldehyde + NADP+ + H2O <=> 3-Methoxy-4-hydroxymandelate + NADPH + H+ (R04892, EC 1.2.1.5). Catalysed by aldehyde dehydrogenase (NAD(P)+): 123602016, ALDH3B1, ALDH3A1.
- 3,4-Dihydroxymandelaldehyde <=> 3,4-Dihydroxyphenylethyleneglycol. 3,4-Dihydroxyphenylethyleneglycol + NAD+ <=> 3,4-Dihydroxymandelaldehyde + NADH + H+ (R04880, EC 1.1.1.1). Catalysed by S-(hydroxymethyl)glutathione dehydrogenase / alcohol dehydrogenase: 123595007; alcohol dehydrogenase 1/7: 123594983; alcohol dehydrogenase 4: ADH4.
- 3,4-Dihydroxyphenylethyleneglycol <=> 3-Methoxy-4-hydroxyphenylethyleneglycol. S-Adenosyl-L-methionine + 3,4-Dihydroxyphenylethyleneglycol <=> S-Adenosyl-L-homocysteine + 3-Methoxy-4-hydroxyphenylethyleneglycol (R04881, EC 2.1.1.6). Catalysed by catechol O-methyltransferase: COMT, TOMT.
- 3,4-Dihydroxymandelaldehyde <=> 3,4-Dihydroxymandelate. 3,4-Dihydroxymandelaldehyde + NAD+ + H2O <=> 3,4-Dihydroxymandelate + NADH + H+ (R04882, EC 1.2.1.5). Catalysed by aldehyde dehydrogenase (NAD(P)+): 123602016, ALDH3B1, ALDH3A1.
- 3,4-Dihydroxymandelate <=> 3-Methoxy-4-hydroxymandelate. S-Adenosyl-L-methionine + 3,4-Dihydroxymandelate <=> S-Adenosyl-L-homocysteine + 3-Methoxy-4-hydroxymandelate (R04887, EC 2.1.1.6). Catalysed by catechol O-methyltransferase: COMT, TOMT.
- 3,4-Dihydroxymandelaldehyde <=> 3,4-Dihydroxymandelate. 3,4-Dihydroxymandelaldehyde + NADP+ + H2O <=> 3,4-Dihydroxymandelate + NADPH + H+ (R04883, EC 1.2.1.5). Catalysed by aldehyde dehydrogenase (NAD(P)+): 123602016, ALDH3B1, ALDH3A1.
- L-Noradrenaline <=> L-Normetanephrine. S-Adenosyl-L-methionine + L-Noradrenaline <=> S-Adenosyl-L-homocysteine + L-Normetanephrine (R02534, EC 2.1.1.6). Catalysed by catechol O-methyltransferase: COMT, TOMT.
- L-Normetanephrine <=> 3-Methoxy-4-hydroxyphenylglycolaldehyde. L-Normetanephrine + H2O + Oxygen <=> 3-Methoxy-4-hydroxyphenylglycolaldehyde + Ammonia + Hydrogen peroxide (R04893, EC 1.4.3.4). Catalysed by monoamine oxidase: MAOB, MAOA.
- L-Glutamate 5-semialdehyde <=> L-Glutamate. L-Glutamate 5-semialdehyde + NAD+ + H2O <=> L-Glutamate + NADH + H+ (R00245, EC 1.2.1.88). Catalysed by 1-pyrroline-5-carboxylate dehydrogenase: ALDH4A1.
- 3'-Phosphoadenylyl sulfate <=> Adenylyl sulfate. 3'-Phosphoadenylyl sulfate + H2O <=> Adenylyl sulfate + Orthophosphate (R00508, EC 3.1.3.7). Catalysed by 3'(2'), 5'-bisphosphate nucleotidase: BPNT1 (123586492); Golgi-resident PAP phosphatase: BPNT2 (123586227).
- D-Galactose <=> Galactitol. D-Galactose + NADH + H+ <=> Galactitol + NAD+ (R01093, EC 1.1.1.21). Catalysed by aldehyde reductase: AKR1B1.
- D-Galactose <=> Galactitol. D-Galactose + NADPH + H+ <=> Galactitol + NADP+ (R01095, EC 1.1.1.21). Catalysed by aldehyde reductase: AKR1B1.
- UDP-alpha-D-galactose <=> Lactose. UDP-alpha-D-galactose + D-Glucose <=> UDP + Lactose (R00503, EC 2.4.1.22). Catalysed by alpha-lactalbumin: LALBA (123590086); beta-1,4-galactosyltransferase 1: B4GALT1; beta-1,4-galactosyltransferase 2: B4GALT2.
- Lactose <=> alpha-D-Glucose + D-Galactose. Lactose + H2O <=> alpha-D-Glucose + D-Galactose (R01678, EC 3.2.1.108, 3.2.1.23). Catalysed by lactase-phlorizin hydrolase: LCT (123598860); beta-galactosidase: GLB1.
- Raffinose <=> Sucrose. Raffinose + H2O <=> D-Galactose + Sucrose (R01103, EC 3.2.1.22). Catalysed by alpha-galactosidase: GLA (123594546).
- Melibiose <=> D-Glucose. Melibiose + H2O <=> D-Galactose + D-Glucose (R01101, EC 3.2.1.22). Catalysed by alpha-galactosidase: GLA.
- D-Gal alpha 1->6D-Gal alpha 1->6D-Glucose <=> D-Galactose. D-Gal alpha 1->6D-Gal alpha 1->6D-Glucose + H2O <=> D-Galactose + Melibiose (R05549, EC 3.2.1.22). Catalysed by alpha-galactosidase: GLA.
- Raffinose <=> Stachyose. Stachyose + H2O <=> Raffinose + D-Galactose (R03634, EC 3.2.1.22). Catalysed by alpha-galactosidase: GLA.
- 1-Alkyl-2-acylglycerol <=> 1-Alkyl-2-acylglycerophosphoethanolamine. CDP-ethanolamine + 1-Alkyl-2-acylglycerol <=> CMP + 1-Alkyl-2-acylglycerophosphoethanolamine (R06364, EC 2.7.8.1). Catalysed by ethanolaminephosphotransferase: SELENOI; choline/ethanolamine phosphotransferase: CEPT1.
- sn-Glycerol 3-phosphate <=> Glycerone phosphate. sn-Glycerol 3-phosphate + NAD+ <=> Glycerone phosphate + NADH + H+ (R00842, EC 1.1.1.8). Catalysed by glycerol-3-phosphate dehydrogenase (NAD+): GPD1L (123575746), GPD1 (123590758).
- sn-Glycerol 3-phosphate <=> Glycerone phosphate. sn-Glycerol 3-phosphate + FAD <=> Glycerone phosphate + FADH2 (R00848, EC 1.1.5.3). Catalysed by glycerol-3-phosphate dehydrogenase: GPD2 (123598946).
- Acylglycerone phosphate <=> O-Alkylglycerone phosphate. Acylglycerone phosphate + Long-chain alcohol <=> O-Alkylglycerone phosphate + Long-chain acid anion (R04311, EC 2.5.1.26). Catalysed by alkyldihydroxyacetonephosphate synthase: AGPS (123599127).
- 1-Alkyl-2-acetyl-sn-glycerol <=> 2-Acetyl-1-alkyl-sn-glycero-3-phosphocholine. CDP-choline + 1-Alkyl-2-acetyl-sn-glycerol <=> CMP + 2-Acetyl-1-alkyl-sn-glycero-3-phosphocholine (R04321, EC 2.7.8.2). Catalysed by diacylglycerol cholinephosphotransferase: CHPT1; choline/ethanolamine phosphotransferase: CEPT1.
- 2-Acetyl-1-alkyl-sn-glycero-3-phosphocholine <=> 1-Organyl-2-lyso-sn-glycero-3-phosphocholine. Acetyl-CoA + 1-Organyl-2-lyso-sn-glycero-3-phosphocholine <=> CoA + 2-Acetyl-1-alkyl-sn-glycero-3-phosphocholine (R03437, EC 2.3.1.67). Catalysed by lysophosphatidylcholine acyltransferase / lyso-PAF acetyltransferase: LPCAT2 (123579169), LPCAT1 (123579253); lysophospholipid acyltransferase: LPCAT4 (123583249).
- 1-Organyl-2-lyso-sn-glycero-3-phosphocholine <=> 1-Radyl-2-acyl-sn-glycero-3-phosphocholine. Acyl-CoA + 1-Organyl-2-lyso-sn-glycero-3-phosphocholine <=> CoA + 1-Radyl-2-acyl-sn-glycero-3-phosphocholine (R03438, EC 2.3.1.23). Catalysed by lysophosphatidylcholine acyltransferase / lyso-PAF acetyltransferase: LPCAT2, LPCAT1.
- 1-Organyl-2-lyso-sn-glycero-3-phosphocholine <=> 1-Radyl-2-acyl-sn-glycero-3-phosphocholine. 1-Radyl-2-acyl-sn-glycero-3-phosphocholine + H2O <=> 1-Organyl-2-lyso-sn-glycero-3-phosphocholine + Carboxylate (R07387, EC 3.1.1.4). Catalysed by secretory phospholipase A2: PLA2G12B, PLA2G1B, PLA2G3, 123588732, 123597304, PLA2G5, PLA2G2D, PLA2G2F, PLA2G2C; phospholipase B1, membrane-associated: PLB1; cytosolic phospholipase A2: PLA2G4F, PLA2G4D, PLA2G4E, 123581939, PLA2G4A; calcium-independent phospholipase A2: PLA2G6; HRAS-like suppressor 3: 123600557.
- 2-Acetyl-1-alkyl-sn-glycero-3-phosphocholine <=> 1-Organyl-2-lyso-sn-glycero-3-phosphocholine. 2-Acetyl-1-alkyl-sn-glycero-3-phosphocholine + H2O <=> 1-Organyl-2-lyso-sn-glycero-3-phosphocholine + Acetate (R04452, EC 3.1.1.47). Catalysed by platelet-activating factor acetylhydrolase: PAFAH2 (123597392), PLA2G7 (123608464); platelet-activating factor acetylhydrolase IB subunit alpha: PAFAH1B1 (123603190); platelet-activating factor acetylhydrolase IB subunit beta/gamma: PAFAH1B3 (123578879), PAFAH1B2 (123600716).
- 1,2-Diacyl-sn-glycerol <=> Phosphatidate. ATP + 1,2-Diacyl-sn-glycerol <=> ADP + Phosphatidate (R02240, EC 2.7.1.107). Catalysed by diacylglycerol kinase (ATP): DGKA (123590879), DGKK (123594812), DGKQ (123596302), DGKH (123598026), DGKD (123599652), DGKZ (123602268), DGKE (123603416), DGKB (123606500), DGKI (123606927), DGKG (123611137).
- N-Acetyl-D-glucosamine 6-phosphate <=> D-Glucosamine 6-phosphate. N-Acetyl-D-glucosamine 6-phosphate + H2O <=> D-Glucosamine 6-phosphate + Acetate (R02059, EC 3.5.1.25). Catalysed by N-acetylglucosamine-6-phosphate deacetylase: AMDHD2 (123589774).
- cis-4-Hydroxy-D-proline <=> 1-Pyrroline-4-hydroxy-2-carboxylate. cis-4-Hydroxy-D-proline + Oxygen <=> 1-Pyrroline-4-hydroxy-2-carboxylate + Hydrogen peroxide (R04221, EC 1.4.3.3). Catalysed by D-amino-acid oxidase: DAO.
- 3-(Methylthio)propanoate <=> 1,2-Dihydroxy-5-(methylthio)pent-1-en-3-one. 1,2-Dihydroxy-5-(methylthio)pent-1-en-3-one + Oxygen <=> 3-(Methylthio)propanoate + Formate + CO (R07363, EC 1.13.11.53). Catalysed by 1,2-dihydroxy-3-keto-5-methylthiopentene dioxygenase: ADI1.
- Ethylene oxide <=> Ethylene glycol. Ethylene oxide + H2O <=> Ethylene glycol (R05842, EC 3.3.2.10). Catalysed by soluble epoxide hydrolase / lipid-phosphate phosphatase: EPHX2 (123589301).
- Phytic acid <=> 1-Diphosinositol pentakisphosphate. ATP + Phytic acid <=> ADP + 1-Diphosinositol pentakisphosphate (R05799, EC 2.7.4.24). Catalysed by inositol-hexakisphosphate/diphosphoinositol-pentakisphosphate 1-kinase: PPIP5K1 (123583120), PPIP5K2 (123608979).
- 1-Diphosinositol pentakisphosphate <=> 1D-myo-Inositol 1,5-bis(diphosphate) 2,3,4,6-tetrakisphosphate. ATP + 1-Diphosinositol pentakisphosphate <=> ADP + 1D-myo-Inositol 1,5-bis(diphosphate) 2,3,4,6-tetrakisphosphate (R10548, EC 2.7.4.21). Catalysed by inositol-hexakisphosphate 5-kinase: IP6K2 (123605643), IP6K1 (123607497), IP6K3 (123608255).
- Phytic acid <=> 5-PP-InsP5. ATP + Phytic acid <=> ADP + 5-PP-InsP5 (R09087, EC 2.7.4.21). Catalysed by inositol-hexakisphosphate 5-kinase: IP6K2, IP6K1, IP6K3.
- 5-PP-InsP5 <=> 1D-myo-Inositol 1,5-bis(diphosphate) 2,3,4,6-tetrakisphosphate. ATP + 5-PP-InsP5 <=> ADP + 1D-myo-Inositol 1,5-bis(diphosphate) 2,3,4,6-tetrakisphosphate (R08964, EC 2.7.4.24). Catalysed by inositol-hexakisphosphate/diphosphoinositol-pentakisphosphate 1-kinase: PPIP5K1, PPIP5K2.
- Calcidiol <=> Secalciferol. Calcidiol + 2 Reduced adrenal ferredoxin + 2 H+ + Oxygen <=> Secalciferol + 2 Oxidized adrenal ferredoxin + H2O (R09516, EC 1.14.15.16). Catalysed by vitamin D3 24-hydroxylase: 123579977.
- Calcitriol <=> Calcitetrol. Calcitriol + 2 Reduced adrenal ferredoxin + 2 H+ + Oxygen <=> Calcitetrol + 2 Oxidized adrenal ferredoxin + H2O (R09515, EC 1.14.15.16). Catalysed by vitamin D3 24-hydroxylase: 123579977.
- 1-Acylglycerol <=> 1-Acyl-sn-glycerol 3-phosphate. ATP + 1-Acylglycerol <=> ADP + 1-Acyl-sn-glycerol 3-phosphate (R02757, EC 2.7.1.94). Catalysed by acylglycerol kinase: AGK (123606975).
- 1-Acylglycerol <=> 1,2-Diacyl-sn-glycerol. Acyl-CoA + 1-Acylglycerol <=> CoA + 1,2-Diacyl-sn-glycerol (R03755, EC 2.3.1.22). Catalysed by 2-acylglycerol O-acyltransferase 3: MOGAT3; 2-acylglycerol O-acyltransferase 2: MOGAT2 (123601144); 2-acylglycerol O-acyltransferase 1: MOGAT1 (123599537).
- 1-Acylglycerol <=> 1,2-Diacyl-sn-glycerol. 2,3-Dehydroacyl-CoA + 1-Acylglycerol <=> CoA + 1,2-Diacyl-sn-glycerol (R03756, EC 2.3.1.22). Catalysed by 2-acylglycerol O-acyltransferase 3: MOGAT3; 2-acylglycerol O-acyltransferase 2: MOGAT2; 2-acylglycerol O-acyltransferase 1: MOGAT1.
- Lactosylceramide <=> Globotriaosylceramide. H2O + Globotriaosylceramide <=> D-Galactose + Lactosylceramide (R05961, EC 3.2.1.22). Catalysed by alpha-galactosidase: GLA.
- Globotriaosylceramide <=> Globoside. H2O + Globoside <=> N-Acetyl-D-galactosamine + Globotriaosylceramide (R05963, EC 3.2.1.52). Catalysed by hexosaminidase: HEXA, HEXB.
- Globoside <=> Galactosylgloboside. UDP-D-galactose + Globoside <=> UDP + Galactosylgloboside (R05964, EC 2.4.1.-). Catalysed by beta-1,3-galactosyltransferase 5: B3GALT5.
- Galactosylgloboside <=> Monosialylgalactosylgloboside. CMP-N-acetylneuraminate + Galactosylgloboside <=> CMP + Monosialylgalactosylgloboside (R05967, EC 2.4.3.2). Catalysed by beta-galactoside alpha-2,3-sialyltransferase (sialyltransferase 4A): ST3GAL1; beta-galactoside alpha-2,3-sialyltransferase (sialyltransferase 4B): ST3GAL2.
- Monosialylgalactosylgloboside <=> V3(NeuAc)2-Gb5Cer. Monosialylgalactosylgloboside + CMP-N-acetylneuraminate <=> V3(NeuAc)2-Gb5Cer + CMP (R13175, EC 2.4.3.8). Catalysed by alpha-N-acetylneuraminate alpha-2,8-sialyltransferase (sialyltransferase 8A): ST8SIA1.
- Globoside <=> IV4-alpha-Gal-Gb4Cer. UDP-D-galactose + Globoside <=> UDP + IV4-alpha-Gal-Gb4Cer (R11376, EC 2.4.1.228). Catalysed by lactosylceramide 4-alpha-galactosyltransferase: A4GALT.
- IV4-alpha-Gal-Gb4Cer <=> NORint. UDP-N-acetyl-D-galactosamine + IV4-alpha-Gal-Gb4Cer <=> UDP + NORint (R11379, EC 2.4.1.79). Catalysed by galactosylgalactosylglucosylceramide beta-D-acetylgalactosaminyltransferase: B3GALNT1.
